P3_C10 (Mvgnu/glyclact): Lysine biosynthesis
Organism: an organism or community that the file does not name
4 reactions and 3 genes.
The model file names no subsystems; reactions are grouped by the subsystem or pathway that their identifiers have in BiGG, VMH, KEGG or MetaCyc, so a group may be only a fragment of its pathway.

reaction | equation | compartment | EC | gene rule | PMID
L-2,3,4,5-tetrahydrodipicolinate N2-acetyltransferase | Acetyl-CoA + H2O + 2,3,4,5-Tetrahydrodipicolinate <-> CoA + N-Acetyl-L-2-amino-6-oxopimelate | cytosol | 2.3.1.-, 2.3.1.89 | - | -
E N-acetyl-L,L-diaminopimelate aminotransferase | L-Glutamate + N-Acetyl-L-2-amino-6-oxopimelate <-> 2-Oxoglutarate + N6-Acetyl-LL-2,6-diaminoheptanedioate | cytosol | 2.6.1.- | DEICAJGL_01121 | -
AACT | Acetyl-CoA + 2-Oxoglutarate + H2O + 2 H+ <-> CoA + 2 Hydroxybutane 1 2 4 tricarboxylate C7H7O7 | cytosol | - | DEICAJGL_02659 | -
N-acetyl-L,L-diaminopimelate deacetylase | H2O + N6-Acetyl-LL-2,6-diaminoheptanedioate <-> LL-2,6-Diaminoheptanedioate + Acetate | cytosol | 3.5.1.47 | DEICAJGL_04697 | -